# Microbial metabolism in diverse environments - Galleria mellonella (greater wax moth)
KEGG pathway gmw01120
Organism: Galleria mellonella (greater wax moth) (Eukaryotes > Animals > Insects > Lepidoptera)
Projected from a reference pathway through KEGG orthologs, so not all of it need apply to this organism.
Only part of this genome's gene assignments is listed here.
Class: Pathway map

Pentose phosphate pathway (Pentose phosphate cycle) (module M00004, complete in this genome)
1) beta-D-Glucose 6-phosphate <=> D-Glucono-1,5-lactone 6-phosphate. beta-D-Glucose 6-phosphate + NADP+ <=> D-Glucono-1,5-lactone 6-phosphate + NADPH + H+ (R02736, EC 1.1.1.363, 1.1.1.49). Catalysed by glucose-6-phosphate 1-dehydrogenase: Zw (113516632). Alternatively: beta-D-Glucose 6-phosphate + NAD+ <=> D-Glucono-1,5-lactone 6-phosphate + NADH + H+ (R10907, EC 1.1.1.363). Catalysed by glucose-6-phosphate 1-dehydrogenase: Zw.
2) D-Glucono-1,5-lactone 6-phosphate <=> 6-Phospho-D-gluconate. D-Glucono-1,5-lactone 6-phosphate + H2O <=> 6-Phospho-D-gluconate (R02035, EC 3.1.1.31). Catalysed by 6-phosphogluconolactonase: 6pgl (113509410).
3) 6-Phospho-D-gluconate <=> D-Ribulose 5-phosphate. 6-Phospho-D-gluconate + NADP+ <=> D-Ribulose 5-phosphate + CO2 + NADPH + H+ (R01528, EC 1.1.1.44). Catalysed by 6-phosphogluconate dehydrogenase: Pgd (113516568). Alternatively: 6-Phospho-D-gluconate + NAD+ <=> D-Ribulose 5-phosphate + CO2 + NADH + H+ (R10221, EC 1.1.1.343). Catalysed by 6-phosphogluconate dehydrogenase: Pgd.
4) D-Ribulose 5-phosphate <=> D-Xylulose 5-phosphate (R01529, EC 5.1.3.1). Catalysed by ribulose-phosphate 3-epimerase: Rpe (113515374).
5) From the product of step 3: D-Ribulose 5-phosphate <=> D-Ribose 5-phosphate. D-Ribose 5-phosphate <=> D-Ribulose 5-phosphate (R01056, EC 5.3.1.6). Catalysed by ribose 5-phosphate isomerase A: Rpi (113520209).
6) D-Ribose 5-phosphate + D-Xylulose 5-phosphate <=> Sedoheptulose 7-phosphate + D-Glyceraldehyde 3-phosphate. Sedoheptulose 7-phosphate + D-Glyceraldehyde 3-phosphate <=> D-Ribose 5-phosphate + D-Xylulose 5-phosphate (R01641, EC 2.2.1.1). Catalysed by transketolase: 113520342.
7) Sedoheptulose 7-phosphate + D-Glyceraldehyde 3-phosphate <=> D-Erythrose 4-phosphate + D-Fructose 6-phosphate (R08575, EC 2.2.1.2). Catalysed by transaldolase: Taldo (113523552).
8) D-Erythrose 4-phosphate + D-Xylulose 5-phosphate <=> D-Fructose 6-phosphate + D-Glyceraldehyde 3-phosphate. D-Fructose 6-phosphate + D-Glyceraldehyde 3-phosphate <=> D-Erythrose 4-phosphate + D-Xylulose 5-phosphate (R01067, EC 2.2.1.1). Catalysed by transketolase: 113520342.
9) D-Fructose 6-phosphate <=> alpha-D-Glucose 6-phosphate. alpha-D-Glucose 6-phosphate <=> D-Fructose 6-phosphate (R13199, EC 5.3.1.9). Catalysed by glucose-6-phosphate isomerase: Pgi (113511084).
10) alpha-D-Glucose 6-phosphate <=> beta-D-Glucose 6-phosphate (R02739, EC 5.1.3.15, 5.3.1.9). Catalysed by glucose-6-phosphate 1-epimerase: 113518316; glucose-6-phosphate isomerase: Pgi.

Reductive pentose phosphate cycle (Calvin cycle) (module M00165, partly present)
1) CO2 + D-Ribulose 1,5-bisphosphate <=> 3-Phospho-D-glycerate. Reaction R00024.
2) 3-Phospho-D-glycerate <=> 3-Phospho-D-glyceroyl phosphate. ATP + 3-Phospho-D-glycerate <=> ADP + 3-Phospho-D-glyceroyl phosphate (R01512, EC 2.7.2.3). Catalysed by phosphoglycerate kinase: Pgk (113523096).
3) 3-Phospho-D-glyceroyl phosphate <=> D-Glyceraldehyde 3-phosphate. D-Glyceraldehyde 3-phosphate + Orthophosphate + NAD+ <=> 3-Phospho-D-glyceroyl phosphate + NADH + H+ (R01061, EC 1.2.1.12). Catalysed by glyceraldehyde 3-phosphate dehydrogenase (phosphorylating): 113516031, 113516033.
4) D-Glyceraldehyde 3-phosphate <=> Glycerone phosphate (R01015, EC 5.3.1.1). Catalysed by triosephosphate isomerase (TIM): Tpi (113521080).
5) D-Glyceraldehyde 3-phosphate + Glycerone phosphate <=> D-Fructose 1,6-bisphosphate. D-Fructose 1,6-bisphosphate <=> Glycerone phosphate + D-Glyceraldehyde 3-phosphate (R01068, EC 4.1.2.13). Catalysed by fructose-bisphosphate aldolase, class I: 113515179, 113518448, 128201790.
6) D-Fructose 1,6-bisphosphate <=> D-Fructose 6-phosphate. D-Fructose 1,6-bisphosphate + H2O <=> D-Fructose 6-phosphate + Orthophosphate (R00762, EC 3.1.3.11). Catalysed by fructose-1,6-bisphosphatase I: fbp (113510666).
7) D-Fructose 6-phosphate + D-Glyceraldehyde 3-phosphate <=> D-Erythrose 4-phosphate + D-Xylulose 5-phosphate. Reaction R01067 (113520342), as in step 8 of module M00004.
8) D-Erythrose 4-phosphate + Glycerone phosphate <=> Sedoheptulose 1,7-bisphosphate. Sedoheptulose 1,7-bisphosphate <=> Glycerone phosphate + D-Erythrose 4-phosphate (R01829, EC 4.1.2.13). Catalysed by fructose-bisphosphate aldolase, class I: 113515179, 113518448, 128201790.
9) From the product of step 7: D-Erythrose 4-phosphate + D-Fructose 6-phosphate <=> Sedoheptulose 7-phosphate + D-Glyceraldehyde 3-phosphate. Reaction R08575 (Taldo), as in step 7 of module M00004.
10) From the product of step 8: Sedoheptulose 1,7-bisphosphate <=> Sedoheptulose 7-phosphate. Reaction R01845.
11) Sedoheptulose 7-phosphate + D-Glyceraldehyde 3-phosphate <=> D-Ribose 5-phosphate + D-Xylulose 5-phosphate. Reaction R01641 (113520342), as in step 6 of module M00004.
12) D-Ribose 5-phosphate <=> D-Ribulose 5-phosphate. Reaction R01056 (Rpi), as in step 5 of module M00004.
13) From the product of step 11: D-Xylulose 5-phosphate <=> D-Ribulose 5-phosphate. Reaction R01529 (Rpe), as in step 4 of module M00004.
14) D-Ribulose 5-phosphate <=> D-Ribulose 1,5-bisphosphate. Reaction R01523.

Further reactions
Acetyl-CoA <=> Malonyl-CoA. ATP + Acetyl-CoA + HCO3- <=> ADP + Orthophosphate + Malonyl-CoA (R00742, EC 6.4.1.2). Catalysed by acetyl-CoA carboxylase / biotin carboxylase 1: ACC (113509496).
3-Hydroxypropionyl-CoA <=> Propenoyl-CoA. 3-Hydroxypropionyl-CoA <=> Propenoyl-CoA + H2O (R03045, EC 4.2.1.17). Catalysed by enoyl-CoA hydratase: Echs1 (113517980); enoyl-CoA hydratase / long-chain 3-hydroxyacyl-CoA dehydrogenase: Mtpalpha (113516862).
Succinate <=> Fumarate. Quinone + Succinate <=> Hydroquinone + Fumarate (R02164, EC 1.3.5.1). Catalysed by succinate dehydrogenase (ubiquinone) cytochrome b560 subunit: 113520488; succinate dehydrogenase (ubiquinone) membrane anchor subunit: SdhD (113509234).
Fumarate <=> (S)-Malate. (S)-Malate <=> Fumarate + H2O (R01082, EC 4.2.1.2). Catalysed by fumarate hydratase, class II: 113512897.
Crotonoyl-CoA <=> (S)-3-Hydroxybutanoyl-CoA. (S)-3-Hydroxybutanoyl-CoA <=> Crotonoyl-CoA + H2O (R03026, EC 4.2.1.17). Catalysed by enoyl-CoA hydratase: Echs1; enoyl-CoA hydratase / long-chain 3-hydroxyacyl-CoA dehydrogenase: Mtpalpha.
Acetoacetyl-CoA <=> Acetyl-CoA. 2 Acetyl-CoA <=> CoA + Acetoacetyl-CoA (R00238, EC 2.3.1.9). Catalysed by acetyl-CoA C-acetyltransferase: Acat1 (113515869).
Pyruvate <=> Oxaloacetate. ATP + Pyruvate + HCO3- <=> ADP + Orthophosphate + Oxaloacetate (R00344, EC 6.4.1.1). Catalysed by pyruvate carboxylase: PCB (113513058).
Oxaloacetate <=> (S)-Malate. (S)-Malate + NAD+ <=> Oxaloacetate + NADH + H+ (R00342, EC 1.1.1.37). Catalysed by malate dehydrogenase: Mdh1 (113512300); malate dehydrogenase: Mdh2 (113522124).
Citrate <=> Acetyl-CoA. ATP + Citrate + CoA <=> ADP + Orthophosphate + Acetyl-CoA + Oxaloacetate (R00352, EC 2.3.3.8). Catalysed by ATP citrate (pro-S)-lyase: ATPCL (113510056).
Oxaloacetate + Acetyl-CoA <=> Citrate. Citrate + CoA <=> Acetyl-CoA + H2O + Oxaloacetate (R00351, EC 2.3.3.1). Catalysed by citrate synthase: kdn (113521176).
2-Oxoglutarate <=> L-Glutamate. L-Glutamate + NADP+ + H2O <=> 2-Oxoglutarate + Ammonia + NADPH + H+ (R00248, EC 1.4.1.3). Catalysed by glutamate dehydrogenase (NAD(P)+): Gdh (113518801), 113518811.
Glutaryl-CoA <=> Crotonoyl-CoA. Glutaryl-CoA + Electron-transferring flavoprotein <=> Crotonoyl-CoA + Reduced electron-transferring flavoprotein + CO2 (R02488, EC 1.3.8.6). Catalysed by glutaryl-CoA dehydrogenase: 113520629.
L-2-Aminoadipate <=> 2-Oxoadipate. L-2-Aminoadipate + 2-Oxoglutarate <=> 2-Oxoadipate + L-Glutamate (R01939, EC 2.6.1.39). Catalysed by kynurenine/2-aminoadipate aminotransferase: 113519294.
Glycine <=> L-Serine. 5,10-Methylenetetrahydrofolate + Glycine + H2O <=> Tetrahydrofolate + L-Serine (R00945, EC 2.1.2.1). Catalysed by glycine hydroxymethyltransferase: Shmt (113513716).
L-Serine <=> Hydroxypyruvate. L-Serine + Glyoxylate <=> Hydroxypyruvate + Glycine (R00588, EC 2.6.1.45). Catalysed by alanine-glyoxylate transaminase / serine-glyoxylate transaminase / serine-pyruvate transaminase: Agxt (113520522).
Hydroxypyruvate <=> D-Glycerate. D-Glycerate + NAD+ <=> Hydroxypyruvate + NADH + H+ (R01388, EC 1.1.1.81). Catalysed by glyoxylate/hydroxypyruvate reductase: 113515952.
D-Glycerate <=> 2-Phospho-D-glycerate. D-Glycerate + ATP <=> 2-Phospho-D-glycerate + ADP (R08572, EC 2.7.1.165). Catalysed by glycerate 2-kinase: 113514559.
2-Phospho-D-glycerate <=> Phosphoenolpyruvate. 2-Phospho-D-glycerate <=> Phosphoenolpyruvate + H2O (R00658, EC 4.2.1.11). Catalysed by enolase 1/2/3: Eno (113520526), 113520603.
5-Carboxy-2-pentenoyl-CoA <=> (3S)-3-Hydroxyadipyl-CoA. 5-Carboxy-2-pentenoyl-CoA + H2O <=> (3S)-3-Hydroxyadipyl-CoA (R06942, EC 4.2.1.17). Catalysed by enoyl-CoA hydratase: Echs1; enoyl-CoA hydratase / long-chain 3-hydroxyacyl-CoA dehydrogenase: Mtpalpha.
Oxaloacetate <=> L-Aspartate. L-Aspartate + 2-Oxoglutarate <=> Oxaloacetate + L-Glutamate (R00355, EC 2.6.1.1). Catalysed by aspartate aminotransferase, cytoplasmic: Got1 (113514139); aspartate aminotransferase, mitochondrial: 128201484.
Acetate <=> Acetyl-CoA. ATP + Acetate + CoA <=> AMP + Diphosphate + Acetyl-CoA (R00235, EC 6.2.1.1). Catalysed by acetyl-CoA synthetase: AcCoAS (113519887).
Formate + Tetrahydrofolate <=> 10-Formyltetrahydrofolate. Tetrahydrofolate + Formate + ATP <=> ADP + Orthophosphate + 10-Formyltetrahydrofolate (R00943, EC 6.3.4.3). Catalysed by methylenetetrahydrofolate dehydrogenase (NADP+) / methenyltetrahydrofolate cyclohydrolase / formyltetrahydrofolate synthetase: pug (113519600).
10-Formyltetrahydrofolate <=> 5,10-Methenyltetrahydrofolate. 5,10-Methenyltetrahydrofolate + H2O <=> 10-Formyltetrahydrofolate + H+ (R01655, EC 3.5.4.9). Catalysed by methylenetetrahydrofolate dehydrogenase (NADP+) / methenyltetrahydrofolate cyclohydrolase / formyltetrahydrofolate synthetase: pug.
5,10-Methenyltetrahydrofolate <=> 5,10-Methylenetetrahydrofolate. 5,10-Methylenetetrahydrofolate + NADP+ <=> 5,10-Methenyltetrahydrofolate + NADPH (R01220, EC 1.5.1.5). Catalysed by methylenetetrahydrofolate dehydrogenase (NADP+) / methenyltetrahydrofolate cyclohydrolase / formyltetrahydrofolate synthetase: pug.
(2R)-3-Sulfolactate <=> 3-Sulfopyruvate. (2R)-3-Sulfolactate + NAD+ <=> 3-Sulfopyruvate + NADH + H+ (R07136, EC 1.1.1.37). Catalysed by malate dehydrogenase: Mdh1; malate dehydrogenase: Mdh2.
3-Oxopropanoate <=> Acetyl-CoA. 3-Oxopropanoate + CoA + NAD+ <=> Acetyl-CoA + CO2 + NADH + H+ (R00705, EC 1.2.1.18, 1.2.1.27). Catalysed by malonate-semialdehyde dehydrogenase (acetylating) / methylmalonate-semialdehyde dehydrogenase: 113512912.
3-Oxopropanoate <=> Acetyl-CoA. 3-Oxopropanoate + CoA + NADP+ <=> Acetyl-CoA + CO2 + NADPH + H+ (R00706, EC 1.2.1.18). Catalysed by malonate-semialdehyde dehydrogenase (acetylating) / methylmalonate-semialdehyde dehydrogenase: 113512912.
D-Fructose 6-phosphate <=> D-Fructose 1,6-bisphosphate. ATP + D-Fructose 6-phosphate <=> ADP + D-Fructose 1,6-bisphosphate (R00756, EC 2.7.1.11). Catalysed by 6-phosphofructokinase 1: Pfk (113518571).
Sulfate <=> Adenylyl sulfate. ATP + Sulfate <=> Diphosphate + Adenylyl sulfate (R00529, EC 2.7.7.4). Catalysed by 3'-phosphoadenosine 5'-phosphosulfate synthase: Papss (113511921).
Adenylyl sulfate <=> 3'-Phosphoadenylyl sulfate. ATP + Adenylyl sulfate <=> ADP + 3'-Phosphoadenylyl sulfate (R00509, EC 2.7.1.25). Catalysed by 3'-phosphoadenosine 5'-phosphosulfate synthase: Papss.
Acetaldehyde <=> Acetate. Acetaldehyde + NAD+ + H2O <=> Acetate + NADH + H+ (R00710, EC 1.2.1.3). Catalysed by aldehyde dehydrogenase (NAD+): Aldh (113510344), Aldh-III (113521741); aldehyde dehydrogenase family 7 member A1: Aldh7A1 (113517218).
Glycolate <=> Glyoxylate. Glycolate + NADP+ <=> Glyoxylate + NADPH + H+ (R00465, EC 1.1.1.79). Catalysed by glyoxylate/hydroxypyruvate reductase: 113515952.
Glycolate <=> Glyoxylate. Glycolate + Oxygen <=> Glyoxylate + Hydrogen peroxide (R00475, EC 1.1.3.15). Catalysed by (S)-2-hydroxy-acid oxidase: Hao (113522636).
3-Hydroxypropanoate <=> 3-Oxopropanoate. 3-Hydroxypropanoate + NAD+ <=> 3-Oxopropanoate + NADH + H+ (R01608, EC 1.1.1.59). Catalysed by 3-hydroxyisobutyrate/3-hydroxypropionate dehydrogenase: hibadh (113520466).
Succinate <=> Succinyl-CoA. ITP + Succinate + CoA <=> IDP + Orthophosphate + Succinyl-CoA (R00727, EC 6.2.1.4). Catalysed by succinyl-CoA synthetase alpha subunit: Scsalpha1 (113520388); succinyl-CoA synthetase beta subunit: ScsbetaG (113522487), ScsbetaA (113523085).
Fumarate + Acetoacetate <=> 4-Fumarylacetoacetate. Acetoacetate + Fumarate <=> 4-Fumarylacetoacetate + H2O (R01364, EC 3.7.1.2). Catalysed by fumarylacetoacetase: Faa (113516021).
Pyruvate <=> Phosphoenolpyruvate. ATP + Pyruvate <=> ADP + Phosphoenolpyruvate (R00200, EC 2.7.1.40). Catalysed by pyruvate kinase: 113515519, 113515592, 113517121.
Pyruvate <=> Acetyl-CoA. Pyruvate + CoA + NAD+ <=> Acetyl-CoA + CO2 + NADH + H+ (R00209, EC 1.2.1.104). Catalysed by pyruvate dehydrogenase E1 component subunit alpha: L(b002) (113512046); pyruvate dehydrogenase E1 component subunit beta: Pdhb (113518809); dihydrolipoyl dehydrogenase: DLDH (113511862); pyruvate dehydrogenase E2 component (dihydrolipoyllysine-residue acetyltransferase): muc (113516020).
Succinate semialdehyde <=> Succinate. Succinate semialdehyde + NAD+ + H2O <=> Succinate + NADH + H+ (R00713, EC 1.2.1.24). Catalysed by succinate-semialdehyde dehydrogenase: Ssadh (113509637).
Oxaloacetate <=> Phosphoenolpyruvate. GTP + Oxaloacetate <=> GDP + Phosphoenolpyruvate + CO2 (R00431, EC 4.1.1.32). Catalysed by phosphoenolpyruvate carboxykinase (GTP): 113511193.
Oxaloacetate <=> Phosphoenolpyruvate. ITP + Oxaloacetate <=> IDP + Phosphoenolpyruvate + CO2 (R00726, EC 4.1.1.32). Catalysed by phosphoenolpyruvate carboxykinase (GTP): 113511193.
L-Glutamate <=> L-Glutamine. 2 L-Glutamate + NAD+ <=> L-Glutamine + 2-Oxoglutarate + NADH + H+ (R00093, EC 1.4.1.14). Catalysed by glutamate synthase (NADH): Gogat (113511910).
L-Glutamate <=> 2-Oxoglutarate. L-Glutamate + NAD+ + H2O <=> 2-Oxoglutarate + Ammonia + NADH + H+ (R00243, EC 1.4.1.3). Catalysed by glutamate dehydrogenase (NAD(P)+): Gdh, 113518811.
2-Oxoglutarate <=> Succinyl-CoA. 2-Oxoglutarate + CoA + NAD+ <=> Succinyl-CoA + CO2 + NADH + H+ (R08549, EC 1.2.1.105). Catalysed by dihydrolipoyl dehydrogenase: DLDH.
L-Glutamate <=> 4-Aminobutanoate. L-Glutamate <=> 4-Aminobutanoate + CO2 (R00261, EC 4.1.1.15). Catalysed by glutamate decarboxylase: Gad1 (113512207).
4-Aminobutanoate <=> Succinate semialdehyde. 4-Aminobutanoate + 2-Oxoglutarate <=> Succinate semialdehyde + L-Glutamate (R01648, EC 2.6.1.19). Catalysed by 4-aminobutyrate aminotransferase / (S)-3-amino-2-methylpropionate transaminase: Gabat (113517603).
L-Glutamate <=> L-Glutamyl-tRNA(Glu). tRNA(Glu) + L-Glutamate + ATP <=> L-Glutamyl-tRNA(Glu) + Diphosphate + AMP (R05578, EC 6.1.1.17). Catalysed by glutamyl-tRNA synthetase: GluRS-m (113523073); bifunctional glutamyl/prolyl-tRNA synthetase: GluProRS (113510506).
5-Aminolevulinate <=> Porphobilinogen. 2 5-Aminolevulinate <=> Porphobilinogen + 2 H2O (R00036, EC 4.2.1.24). Catalysed by porphobilinogen synthase: 113523105.
Porphobilinogen <=> Hydroxymethylbilane. 4 Porphobilinogen + H2O <=> Hydroxymethylbilane + 4 Ammonia (R00084, EC 2.5.1.61). Catalysed by hydroxymethylbilane synthase: l(3)02640 (113523187).
Hydroxymethylbilane <=> Uroporphyrinogen III. Hydroxymethylbilane <=> Uroporphyrinogen III + H2O (R03165, EC 4.2.1.75). Catalysed by uroporphyrinogen-III synthase: Uros1 (113521889).
Isocitrate <=> 2-Oxoglutarate. Isocitrate + NAD+ <=> 2-Oxoglutarate + CO2 + NADH + H+ (R00709, EC 1.1.1.41). Catalysed by isocitrate dehydrogenase (NAD+): Idh3a (113510619).
3-Phospho-D-glycerate <=> 3-Phosphonooxypyruvate. 3-Phospho-D-glycerate + NAD+ <=> 3-Phosphonooxypyruvate + NADH + H+ (R01513, EC 1.1.1.95). Catalysed by D-3-phosphoglycerate dehydrogenase / 2-oxoglutarate reductase: 113520105.
L-2-Aminoadipate 6-semialdehyde <=> L-2-Aminoadipate. L-2-Aminoadipate 6-semialdehyde + NAD+ + H2O <=> L-2-Aminoadipate + NADH + H+ (R03102, EC 1.2.1.31). Catalysed by aldehyde dehydrogenase family 7 member A1: Aldh7A1.
L-2-Aminoadipate 6-semialdehyde <=> L-2-Aminoadipate. L-2-Aminoadipate 6-semialdehyde + NADP+ + H2O <=> L-2-Aminoadipate + NADPH + H+ (R03103, EC 1.2.1.31). Catalysed by aldehyde dehydrogenase family 7 member A1: Aldh7A1.
Hydrogen sulfide + O-Acetyl-L-serine <=> Acetate + L-Cysteine. O-Acetyl-L-serine + Hydrogen sulfide <=> L-Cysteine + Acetate (R00897, EC 2.5.1.47). Catalysed by cysteine synthase: 113521228.
L-Serine <=> 5,10-Methylenetetrahydromethanopterin. L-Serine + 5,6,7,8-Tetrahydromethanopterin <=> 5,10-Methylenetetrahydromethanopterin + Glycine + H2O (R09099, EC 2.1.2.1). Catalysed by glycine hydroxymethyltransferase: Shmt.
2-Phospho-D-glycerate <=> 3-Phospho-D-glycerate (R01518, EC 5.4.2.11). Catalysed by 2,3-bisphosphoglycerate-dependent phosphoglycerate mutase: Pglym (113515125).
alpha-D-Glucose 6-phosphate <=> beta-D-Fructose 6-phosphate (R02740, EC 5.3.1.9). Catalysed by glucose-6-phosphate isomerase: Pgi.
Homogentisate <=> 4-Maleylacetoacetate. Homogentisate + Oxygen <=> 4-Maleylacetoacetate (R02519, EC 1.13.11.5). Catalysed by homogentisate 1,2-dioxygenase: hgo (113516110).
S-(Hydroxymethyl)glutathione <=> S-Formylglutathione. S-(Hydroxymethyl)glutathione + NAD+ <=> S-Formylglutathione + NADH + H+ (R06983, EC 1.1.1.284). Catalysed by S-(hydroxymethyl)glutathione dehydrogenase / alcohol dehydrogenase: Fdh (113521199).
S-Formylglutathione <=> Formate. S-Formylglutathione + H2O <=> Formate + Glutathione (R00527, EC 3.1.2.12). Catalysed by S-formylglutathione hydrolase: 113522694.
Xanthine <=> Urate. Xanthine + NAD+ + H2O <=> Urate + NADH + H+ (R02103, EC 1.17.1.4). Catalysed by xanthine dehydrogenase/oxidase: ry (113512321), Xdh2 (113512543), 113513037, 113513039, 113513041, 113513057, 113513917, 113515714.
Urate <=> 5-Hydroxyisourate. Urate + Oxygen + H2O <=> 5-Hydroxyisourate + Hydrogen peroxide (R02106, EC 1.7.3.3). Catalysed by urate oxidase: Uro (113516904).
(S)-Allantoin <=> Allantoate. (S)-Allantoin + H2O <=> Allantoate (R02425, EC 3.5.2.5). Catalysed by allantoinase: 113517473.
Allantoate <=> (S)-Ureidoglycolate + Urea. Allantoate + H2O <=> (S)-Ureidoglycolate + Urea (R02422, EC 3.5.3.4). Catalysed by allantoicase: 113513821.
Ammonia <=> L-Glutamine. ATP + L-Glutamate + Ammonia <=> ADP + Orthophosphate + L-Glutamine (R00253, EC 6.3.1.2). Catalysed by glutamine synthetase: 113511848, 113517333, Gs2 (113520997).
1,3,7-Trimethyluric acid <=> 3,6,8-Trimethylallantoin. 1,3,7-Trimethyluric acid + Oxygen + 2 H2O <=> 3,6,8-Trimethylallantoin + CO2 + Hydrogen peroxide (R07981, EC 1.7.3.3). Catalysed by urate oxidase: Uro.
3'-Phosphoadenylyl sulfate <=> Adenylyl sulfate. 3'-Phosphoadenylyl sulfate + H2O <=> Adenylyl sulfate + Orthophosphate (R00508, EC 3.1.3.7). Catalysed by 3'(2'), 5'-bisphosphate nucleotidase: 113519826; Golgi-resident PAP phosphatase: 113521292.
Sulfite <=> Sulfate. Sulfite + Oxygen + H2O <=> Sulfate + Hydrogen peroxide (R00533, EC 1.8.3.1). Catalysed by sulfite oxidase: shop (113519169).
Hydrogen sulfide <=> S-Sulfanylglutathione. Hydrogen sulfide + Glutathione + Quinone <=> S-Sulfanylglutathione + Hydroquinone (R11929, EC 1.8.5.8). Catalysed by eukaryotic sulfide quinone oxidoreductase: Sqor (113519256).
S-Sulfanylglutathione <=> Sulfite. S-Sulfanylglutathione + Oxygen + H2O <=> Glutathione + Sulfite (R08678, EC 1.13.11.18). Catalysed by sulfur dioxygenase: 113512901.
Methanethiol <=> Hydrogen sulfide. Methanethiol + Oxygen + H2O <=> Hydrogen sulfide + Formaldehyde + Hydrogen peroxide (R01851, EC 1.8.3.4). Catalysed by methanethiol oxidase: 113513939.
D-Glucose 1-phosphate <=> UDP-glucose. UTP + D-Glucose 1-phosphate <=> Diphosphate + UDP-glucose (R00289, EC 2.7.7.9). Catalysed by UTP--glucose-1-phosphate uridylyltransferase: UGP (113519952).
UDP-glucose <=> UDP-glucuronate. UDP-glucose + H2O + 2 NAD+ <=> UDP-glucuronate + 2 NADH + 2 H+ (R00286, EC 1.1.1.22). Catalysed by UDPglucose 6-dehydrogenase: sgl (113522067).
O-Phospho-L-serine <=> L-Serine. O-Phospho-L-serine + H2O <=> L-Serine + Orthophosphate (R00582, EC 3.1.3.3). Catalysed by phosphoserine phosphatase: aay (113520818).
Ethanol <=> Acetaldehyde. Ethanol + NADP+ <=> Acetaldehyde + NADPH + H+ (R00746, EC 1.1.1.2). Catalysed by alcohol dehydrogenase (NADP+): 113519652.
Ethanol <=> Acetaldehyde. Ethanol + NAD+ <=> Acetaldehyde + NADH + H+ (R00754, EC 1.1.1.1). Catalysed by S-(hydroxymethyl)glutathione dehydrogenase / alcohol dehydrogenase: Fdh.
D-Fructose 1-phosphate <=> Glycerone phosphate. D-Fructose 1-phosphate <=> Glycerone phosphate + D-Glyceraldehyde (R02568, EC 4.1.2.13). Catalysed by fructose-bisphosphate aldolase, class I: 113515179, 113518448, 128201790.
D-Glucono-1,5-lactone <=> D-Gluconic acid. D-Glucono-1,5-lactone + H2O <=> D-Gluconic acid (R01519, EC 3.1.1.17). Catalysed by gluconolactonase: 113509817, 113522162, 128201350, 128201352.
beta-D-Glucose <=> beta-D-Glucose 6-phosphate. ATP + beta-D-Glucose <=> ADP + beta-D-Glucose 6-phosphate (R01600, EC 2.7.1.1). Catalysed by hexokinase: Hex-A (113509732).
beta-D-Glucose <=> beta-D-Glucose 6-phosphate. beta-D-Glucose + ADP <=> beta-D-Glucose 6-phosphate + AMP (R09086, EC 2.7.1.147). Catalysed by ADP-dependent glucokinase: 113512833.
alpha-D-Glucose <=> alpha-D-Glucose 6-phosphate. ATP + alpha-D-Glucose <=> ADP + alpha-D-Glucose 6-phosphate (R01786, EC 2.7.1.1). Catalysed by hexokinase: Hex-A.
alpha-D-Glucose <=> alpha-D-Glucose 6-phosphate. alpha-D-Glucose + ADP <=> alpha-D-Glucose 6-phosphate + AMP (R09085, EC 2.7.1.147). Catalysed by ADP-dependent glucokinase: 113512833.
D-Glucose 1-phosphate <=> alpha-D-Glucose 6-phosphate (R00959, EC 5.4.2.2). Catalysed by phosphoglucomutase: Pgm1 (113516064); phosphoglucomutase / phosphopentomutase: Pgm2a (113523497).
Butanoyl-CoA <=> Crotonoyl-CoA. Butanoyl-CoA + FAD <=> FADH2 + Crotonoyl-CoA (R01175, EC 1.3.8.1). Catalysed by butyryl-CoA dehydrogenase: Arc42 (113515048).
myo-Inositol <=> 2,4,6/3,5-Pentahydroxycyclohexanone. myo-Inositol + NAD+ <=> 2,4,6/3,5-Pentahydroxycyclohexanone + NADH + H+ (R01183, EC 1.1.1.18). Catalysed by myo-inositol 2-dehydrogenase / D-chiro-inositol 1-dehydrogenase: 113523490.
Pyridoxamine <=> Pyridoxal. Pyridoxamine + H2O + Oxygen <=> Pyridoxal + Ammonia + Hydrogen peroxide (R01710, EC 1.4.3.5). Catalysed by pyridoxamine 5'-phosphate oxidase: Pnpo (113520611).
Pyridoxine <=> Pyridoxal. Pyridoxine + Oxygen <=> Pyridoxal + Hydrogen peroxide (R01711, EC 1.4.3.5). Catalysed by pyridoxamine 5'-phosphate oxidase: Pnpo.
L-Threonine <=> Glycine. L-Threonine <=> Glycine + Acetaldehyde (R00751, EC 4.1.2.48). Catalysed by threonine aldolase: 116413004.
(S)-Lactate <=> Pyruvate. (S)-Lactate + NAD+ <=> Pyruvate + NADH + H+ (R00703, EC 1.1.1.27). Catalysed by L-lactate dehydrogenase: Ldh (113519315).
epsilon-Caprolactone <=> 6-Hydroxyhexanoic acid. epsilon-Caprolactone + H2O <=> 6-Hydroxyhexanoic acid (R03751, EC 3.1.1.17). Catalysed by gluconolactonase: 113509817, 113522162, 128201350, 128201352.
6-Hydroxyhexanoic acid <=> Adipate semialdehyde. 6-Hydroxyhexanoic acid + NADP+ <=> Adipate semialdehyde + NADPH + H+ (R05231, EC 1.1.1.2). Catalysed by alcohol dehydrogenase (NADP+): 113519652.
3-Hydroxy-3-(4-methylpent-3-en-1-yl)glutaryl-CoA <=> 7-Methyl-3-oxo-6-octenoyl-CoA. 3-Hydroxy-3-(4-methylpent-3-en-1-yl)glutaryl-CoA <=> 7-Methyl-3-oxo-6-octenoyl-CoA + Acetate (R08090, EC 4.1.3.4). Catalysed by hydroxymethylglutaryl-CoA lyase: Hmgc (113518202).
O-Phospho-L-serine <=> 3-Phosphonooxypyruvate. O-Phospho-L-serine + 2-Oxoglutarate <=> 3-Phosphonooxypyruvate + L-Glutamate (R04173, EC 2.6.1.52). Catalysed by phosphoserine aminotransferase: Psat1 (113515420).
Chloroacetaldehyde <=> Chloroacetic acid. Chloroacetaldehyde + NAD+ + H2O <=> Chloroacetic acid + NADH + H+ (R05286, EC 1.2.1.3). Catalysed by aldehyde dehydrogenase (NAD+): Aldh, Aldh-III.
trans-3-Chloro-2-propene-1-ol <=> trans-3-Chloroallyl aldehyde. trans-3-Chloro-2-propene-1-ol + NAD+ <=> trans-3-Chloroallyl aldehyde + NADH + H+ (R05233, EC 1.1.1.1). Catalysed by S-(hydroxymethyl)glutathione dehydrogenase / alcohol dehydrogenase: Fdh.
trans-3-Chloroallyl aldehyde <=> trans-3-Chloroacrylic acid. trans-3-Chloroallyl aldehyde + H2O <=> trans-3-Chloroacrylic acid + 2 H+ (R05237, EC 1.2.1.3). Catalysed by aldehyde dehydrogenase (NAD+): Aldh, Aldh-III.
cis-3-Chloro-2-propene-1-ol <=> cis-3-Chloroallyl aldehyde. cis-3-Chloro-2-propene-1-ol + NAD+ <=> cis-3-Chloroallyl aldehyde + NADH + H+ (R05234, EC 1.1.1.1). Catalysed by S-(hydroxymethyl)glutathione dehydrogenase / alcohol dehydrogenase: Fdh.
cis-3-Chloroallyl aldehyde <=> cis-3-Chloroacrylic acid. cis-3-Chloroallyl aldehyde + H2O <=> cis-3-Chloroacrylic acid + 2 H+ (R05238, EC 1.2.1.3). Catalysed by aldehyde dehydrogenase (NAD+): Aldh, Aldh-III.
1-Hydroxymethylnaphthalene <=> 1-Naphthaldehyde. 1-Hydroxymethylnaphthalene + NAD+ <=> 1-Naphthaldehyde + NADH + H+ (R06917, EC 1.1.1.1). Catalysed by S-(hydroxymethyl)glutathione dehydrogenase / alcohol dehydrogenase: Fdh.
(2-Naphthyl)methanol <=> 2-Naphthaldehyde. (2-Naphthyl)methanol + NAD+ <=> 2-Naphthaldehyde + NADH + H+ (R06927, EC 1.1.1.1). Catalysed by S-(hydroxymethyl)glutathione dehydrogenase / alcohol dehydrogenase: Fdh.
L-Fuconate <=> 2-Dehydro-3-deoxy-L-fuconate. L-Fuconate <=> 2-Dehydro-3-deoxy-L-fuconate + H2O (R03688, EC 4.2.1.68). Catalysed by L-fuconate dehydratase: 113518240.
1D-chiro-Inositol <=> 1-Keto-D-chiro-inositol. 1D-chiro-Inositol + NAD+ <=> 1-Keto-D-chiro-inositol + NADH + H+ (R09951, EC 1.1.1.369). Catalysed by myo-inositol 2-dehydrogenase / D-chiro-inositol 1-dehydrogenase: 113523490.

Other genes on the map
Amacr (113516684): alpha-methylacyl-CoA racemase [K01796; EC 5.1.99.4]

Modules complete in this genome
Pentose phosphate pathway (Pentose phosphate cycle) (M00004)
Pentose phosphate pathway, oxidative phase, glucose-6P => ribulose-5P (M00006)
Pentose phosphate pathway, non-oxidative phase, fructose-6P => ribose-5P (M00007)
